A KEGG organism pathway
Organism: Acinetobacter baumannii SDF (Prokaryotes > Bacteria > other Gammaproteobacteria > Acinetobacter)
Genes are placed on KEGG's reference pathway by orthology. The organism may not use every step.

## Reactions
* L-Methionine => S-Adenosyl-L-methionine. Orthophosphate + Diphosphate + S-Adenosyl-L-methionine <=> ATP + L-Methionine + H2O (R00177, EC 2.5.1.6). Catalysed by S-adenosylmethionine synthetase: metK (ABSDF2121).
* 3-Dehydroshikimate => 3,5-Dehydroshikimate. 3-Dehydroshikimate + NADP+ <=> 3,5-Dehydroshikimate + NADPH + H+ (R12885, EC 1.1.1.25). Catalysed by shikimate dehydrogenase: aroE (ABSDF0386).

Name of this pathway: Biosynthesis of various plant secondary metabolites - Acinetobacter baumannii SDF
KEGG pathway abm00999
Class: Metabolism > Biosynthesis of other secondary metabolites
